One subsystem of Aliivibrio_sp_A17_bc61_testmultiplegenomes (TheMEMOLab/SalmonMicrobialGenomeAtlas_SMGA), a genome-scale metabolic model of an organism or community that the file does not name: 24 reactions and 33 genes.

1. Aminoacetone:Oxygen Oxidoreductase (Deaminating) (Flavin-Containing), EC 1.4.3.21, 1.4.3.4, 1.4.3.6
   ammonioacetone + H2O + O2 → Hydrogen peroxide + methylglyoxal + Ammonium  (cytosol)
   Genes: Aliivibrio_sp._A17_bc61__testmultiplegenomes.RAST.CDS.3771

2. aspartate kinase, irreversible
   L-aspartate + ATP → 4-Phospho-L-aspartate + ADP  (cytosol)
   Genes: Aliivibrio_sp._A17_bc61__testmultiplegenomes.RAST.CDS.2874 or (Aliivibrio_sp._A17_bc61__testmultiplegenomes.RAST.CDS.164 or Aliivibrio_sp._A17_bc61__testmultiplegenomes.RAST.CDS.1870 or Aliivibrio_sp._A17_bc61__testmultiplegenomes.RAST.CDS.2020 or Aliivibrio_sp._A17_bc61__testmultiplegenomes.RAST.CDS.2671 or Aliivibrio_sp._A17_bc61__testmultiplegenomes.RAST.CDS.2670)

3. aspartate-semialdehyde dehydrogenase, EC 1.2.1.11
   L-Aspartate 4-semialdehyde + NADP+ + phosphate ⇌ 4-Phospho-L-aspartate + H+ + NADPH  (cytosol)
   Genes: Aliivibrio_sp._A17_bc61__testmultiplegenomes.RAST.CDS.1453 or Aliivibrio_sp._A17_bc61__testmultiplegenomes.RAST.CDS.1399

4. choline dehydrogenase, EC 1.1.1, 1.1.1.1
   Choline + NAD+ → betaine aldehyde + H+ + NADH  (cytosol)
   Genes: Aliivibrio_sp._A17_bc61__testmultiplegenomes.RAST.CDS.1787 or (Aliivibrio_sp._A17_bc61__testmultiplegenomes.RAST.CDS.591 or Aliivibrio_sp._A17_bc61__testmultiplegenomes.RAST.CDS.877 or Aliivibrio_sp._A17_bc61__testmultiplegenomes.RAST.CDS.2765 or Aliivibrio_sp._A17_bc61__testmultiplegenomes.RAST.CDS.2762)

5. betaine-aldehyde dehydrogenase, EC 1.2.1.8
   betaine aldehyde + H2O + NAD+ → glycine betaine + 2 H+ + NADH  (cytosol)
   Genes: Aliivibrio_sp._A17_bc61__testmultiplegenomes.RAST.CDS.1786

6. betaine-aldehyde dehydrogenase, EC 1.2.1.8
   betaine aldehyde + H2O + NADP+ → glycine betaine + 2 H+ + NADPH  (cytosol)
   Genes: Aliivibrio_sp._A17_bc61__testmultiplegenomes.RAST.CDS.1786

7. homoserine dehydrogenase (NADH)
   L-homoserine + NAD+ ⇌ L-Aspartate 4-semialdehyde + H+ + NADH  (cytosol)
   Genes: Aliivibrio_sp._A17_bc61__testmultiplegenomes.RAST.CDS.2020 or Aliivibrio_sp._A17_bc61__testmultiplegenomes.RAST.CDS.1870

8. homoserine dehydrogenase (NADPH), EC 1.1.1.3
   L-homoserine + NADP+ ⇌ L-Aspartate 4-semialdehyde + H+ + NADPH  (cytosol)
   Genes: Aliivibrio_sp._A17_bc61__testmultiplegenomes.RAST.CDS.2020 or Aliivibrio_sp._A17_bc61__testmultiplegenomes.RAST.CDS.1870

9. homoserine kinase, EC 2.7.1.39
   ATP + L-homoserine → ADP + H+ + O-phosphonato-L-homoserine(2-)  (cytosol)
   Genes: Aliivibrio_sp._A17_bc61__testmultiplegenomes.RAST.CDS.1869

10. Threonine Synthase, EC 4.2.3.1
   H2O + O-phosphonato-L-homoserine(2-) → phosphate + L-threonine  (cytosol)
   Genes: Aliivibrio_sp._A17_bc61__testmultiplegenomes.RAST.CDS.1868

11. Threonine aldolase
   L-threonine → Acetaldehyde + Glycine  (cytosol)
   Genes: Aliivibrio_sp._A17_bc61__testmultiplegenomes.RAST.CDS.771 or Aliivibrio_sp._A17_bc61__testmultiplegenomes.RAST.CDS.3604 or Aliivibrio_sp._A17_bc61__testmultiplegenomes.RAST.CDS.770

12. glycine-cleavage complex, EC 1.4.4.2
   Glycine + H+ + Lipoylprotein → S-Aminomethyldihydrolipoylprotein + CO2  (cytosol)
   Genes: Aliivibrio_sp._A17_bc61__testmultiplegenomes.RAST.CDS.3364

13. glycine cleavage complex, EC 2.1.2.10
   S-Aminomethyldihydrolipoylprotein + 5,6,7,8-Tetrahydrofolate → Dihydrolipolprotein + 5,10-Methylenetetrahydrofolate + Ammonium  (cytosol)
   Genes: Aliivibrio_sp._A17_bc61__testmultiplegenomes.RAST.CDS.3367 and Aliivibrio_sp._A17_bc61__testmultiplegenomes.RAST.CDS.3365

14. glycine-cleavage complex, EC 1.8.1.4
   Dihydrolipolprotein + NAD+ → H+ + Lipoylprotein + NADH  (cytosol)
   Genes: Aliivibrio_sp._A17_bc61__testmultiplegenomes.RAST.CDS.2056

15. glycine C-acetyltransferase, EC 2.3.1.29, 2.3.1.37
   Acetyl-CoA + Glycine ⇌ L-2-amino-3-oxobutanoic acid + CoA  (cytosol)
   Genes: Aliivibrio_sp._A17_bc61__testmultiplegenomes.RAST.CDS.3678

16. L-threonine dehydrogenase, EC 1.1.1.103
   NAD+ + L-threonine → L-2-amino-3-oxobutanoic acid + H+ + NADH  (cytosol)
   Genes: Aliivibrio_sp._A17_bc61__testmultiplegenomes.RAST.CDS.3679

17. L-Threonine Deaminase, EC 4.3.1.19
   L-threonine → 2-Oxobutanoate + Ammonium  (cytosol)
   Genes: Aliivibrio_sp._A17_bc61__testmultiplegenomes.RAST.CDS.2303

18. 3-Phospho-D-glycerateNAD+ 2-oxidoreductase
   3-Phospho-D-glycerate + NAD+ ⇌ 3-phosphonatooxypyruvate(3-) + H+ + NADH  (cytosol)
   Genes: Aliivibrio_sp._A17_bc61__testmultiplegenomes.RAST.CDS.1858

19. Phosphoserine Transaminase, EC 2.6.1.52
   3-phosphonatooxypyruvate(3-) + L-glutamate → 2-Oxoglutarate + O-Phospho-L-serine  (cytosol)
   Genes: Aliivibrio_sp._A17_bc61__testmultiplegenomes.RAST.CDS.571

20. Phosphoserine Phosphatase (L-Serine), EC 3.1.3.3
   H2O + O-Phospho-L-serine → phosphate + L-serine  (cytosol)
   Genes: Aliivibrio_sp._A17_bc61__testmultiplegenomes.RAST.CDS.134

21. glycine hydroxymethyltransferase
   L-serine + 5,6,7,8-Tetrahydrofolate → Glycine + H2O + 5,10-Methylenetetrahydrofolate  (cytosol)
   Genes: Aliivibrio_sp._A17_bc61__testmultiplegenomes.RAST.CDS.339

22. serine-pyruvate aminotransferase, EC 2.6.1.51
   Pyruvate + L-serine ⇌ L-alanine + 3-hydroxypyruvate  (cytosol)
   Genes: Aliivibrio_sp._A17_bc61__testmultiplegenomes.RAST.CDS.2672

23. glycerate dehydrogenase
   H+ + 3-hydroxypyruvate + NADH ⇌ D-glycerate + NAD+  (cytosol)
   Genes: Aliivibrio_sp._A17_bc61__testmultiplegenomes.RAST.CDS.2149

24. L-allo-Threonine Aldolase
   L-Allo-threonine → Acetaldehyde + Glycine  (cytosol)
   Genes: Aliivibrio_sp._A17_bc61__testmultiplegenomes.RAST.CDS.770 or Aliivibrio_sp._A17_bc61__testmultiplegenomes.RAST.CDS.771 or Aliivibrio_sp._A17_bc61__testmultiplegenomes.RAST.CDS.3604

Genes: Aliivibrio_sp._A17_bc61__testmultiplegenomes.RAST.CDS.3771, Aliivibrio_sp._A17_bc61__testmultiplegenomes.RAST.CDS.1453, Aliivibrio_sp._A17_bc61__testmultiplegenomes.RAST.CDS.1399, Aliivibrio_sp._A17_bc61__testmultiplegenomes.RAST.CDS.2874, Aliivibrio_sp._A17_bc61__testmultiplegenomes.RAST.CDS.164, Aliivibrio_sp._A17_bc61__testmultiplegenomes.RAST.CDS.1870, Aliivibrio_sp._A17_bc61__testmultiplegenomes.RAST.CDS.2020, Aliivibrio_sp._A17_bc61__testmultiplegenomes.RAST.CDS.2671, Aliivibrio_sp._A17_bc61__testmultiplegenomes.RAST.CDS.2670, Aliivibrio_sp._A17_bc61__testmultiplegenomes.RAST.CDS.1786, Aliivibrio_sp._A17_bc61__testmultiplegenomes.RAST.CDS.1787, Aliivibrio_sp._A17_bc61__testmultiplegenomes.RAST.CDS.591, Aliivibrio_sp._A17_bc61__testmultiplegenomes.RAST.CDS.877, Aliivibrio_sp._A17_bc61__testmultiplegenomes.RAST.CDS.2765, Aliivibrio_sp._A17_bc61__testmultiplegenomes.RAST.CDS.2762, Aliivibrio_sp._A17_bc61__testmultiplegenomes.RAST.CDS.3364, Aliivibrio_sp._A17_bc61__testmultiplegenomes.RAST.CDS.3367, Aliivibrio_sp._A17_bc61__testmultiplegenomes.RAST.CDS.3365, Aliivibrio_sp._A17_bc61__testmultiplegenomes.RAST.CDS.2056, Aliivibrio_sp._A17_bc61__testmultiplegenomes.RAST.CDS.339, Aliivibrio_sp._A17_bc61__testmultiplegenomes.RAST.CDS.3678, Aliivibrio_sp._A17_bc61__testmultiplegenomes.RAST.CDS.2149, Aliivibrio_sp._A17_bc61__testmultiplegenomes.RAST.CDS.1869, Aliivibrio_sp._A17_bc61__testmultiplegenomes.RAST.CDS.1858, Aliivibrio_sp._A17_bc61__testmultiplegenomes.RAST.CDS.571, Aliivibrio_sp._A17_bc61__testmultiplegenomes.RAST.CDS.134, Aliivibrio_sp._A17_bc61__testmultiplegenomes.RAST.CDS.2672, Aliivibrio_sp._A17_bc61__testmultiplegenomes.RAST.CDS.770, Aliivibrio_sp._A17_bc61__testmultiplegenomes.RAST.CDS.771, Aliivibrio_sp._A17_bc61__testmultiplegenomes.RAST.CDS.3604, Aliivibrio_sp._A17_bc61__testmultiplegenomes.RAST.CDS.3679, Aliivibrio_sp._A17_bc61__testmultiplegenomes.RAST.CDS.2303, Aliivibrio_sp._A17_bc61__testmultiplegenomes.RAST.CDS.1868

Subsystem: Glycine, serine, alanine, and threonine metabolism